AGORA2 Enterococcus faecalis Com1: Pentose phosphate pathway
Organism: Enterococcus faecalis Com1
23 reactions and 20 genes.

1. Deoxyribokinase, EC 2.7.1.15
   ATP + 2-deoxy-D-ribose → 2-deoxy-D-ribose 5-phosphate(2-) + ADP + proton  (cytosol)
   Genes: UO1_RS16580
   Rhea 30874; KEGG R02750; MetaNetX MNXR97781

2. 2-Deoxy-D-ribose-5-phosphate acetaldehyde-lyase, EC 4.1.2.4
   2-deoxy-D-ribose 5-phosphate(2-) ⇌ Acetaldehyde + Glyceraldehyde 3-phosphate  (cytosol)
   Genes: UO1_RS04610
   MetaNetX MNXR50871

3. Transketolase, EC 2.2.1.1
   alpha-D-Ribose 5-phosphate + D-xylulose 5-phosphate(2-) ⇌ Glyceraldehyde 3-phosphate + Sedoheptulose 7-phosphate  (cytosol)
   Genes: 1158671.3.1509_42.peg
   MetaNetX MNXR104868

4. Transketolase, EC 2.2.1.1
   D-Erythrose 4-phosphate + D-xylulose 5-phosphate(2-) ⇌ D-Fructose 6-phosphate + Glyceraldehyde 3-phosphate  (cytosol)
   Genes: 1158671.3.1509_42.peg
   KEGG R01830; MetaNetX MNXR104869

5. ATPSedoheptulose 7-phosphate 1-phosphotransferase, EC 2.7.1.11
   ATP + Sedoheptulose 7-phosphate → ADP + proton + Sedoheptulose 1,7-bisphosphate  (cytosol)
   Genes: UO1_RS08785
   MetaNetX MNXR4174

6. Sedoheptulose 1,7-bisphosphate D-glyceraldehyde-3-phosphate-lyase, EC 4.1.2.13
   Sedoheptulose 1,7-bisphosphate ⇌ Dihydroxyacetone phosphate + D-Erythrose 4-phosphate  (cytosol)
   Genes: UO1_RS09585
   MetaNetX MNXR2186

7. 2-Deoxy-D-Ribose 1-Phosphate 1, 5-Phosphomutase Ec:5.4.2.7
   2-Deoxy-D-ribose 1-phosphate ⇌ 2-deoxy-D-ribose 5-phosphate(2-)  (cytosol)
   Genes: UO1_RS04650
   MetaNetX MNXR4396

8. beta-D-Glucose-6-phosphateNADP+ 1-oxoreductase, EC 1.1.1.49
   beta-D-glucose 6-phosphate + Nicotinamide adenine dinucleotide phosphate ⇌ 6-phospho-D-glucono-1,5-lactone + proton + Nicotinamide adenine dinucleotide phosphate - reduced  (cytosol)
   Genes: 1158671.3.998_46.peg
   MetaNetX MNXR2456

9. 6-Phosphogluconolactonase, EC 3.1.1.31
   6-phospho-D-glucono-1,5-lactone + Water → 6-Phospho-D-gluconate + proton  (cytosol)
   Genes: 1158671.3.1829_32.peg
   Rhea 12559; KEGG R02035; MetaNetX MNXR102539

10. 6-phosphogluconate dehydratase, EC 4.2.1.12
   6-Phospho-D-gluconate → 2-Dehydro-3-deoxy-D-gluconate 6-phosphate + Water  (cytosol)
   MetaNetX MNXR1874

11. 2-dehydro-3-deoxy-phosphogluconate aldolase, EC 4.1.2.14
   2-Dehydro-3-deoxy-D-gluconate 6-phosphate → Glyceraldehyde 3-phosphate + Pyruvate  (cytosol)

12. Phosphogluconate Dehydrogenase, EC 1.1.1.351, 1.1.1.44
   6-Phospho-D-gluconate + Nicotinamide adenine dinucleotide phosphate → Carbon dioxide + Nicotinamide adenine dinucleotide phosphate - reduced + D-ribulose 5-phosphate(2-)  (cytosol)
   Genes: 1158671.3.1042_18.peg or 1158671.3.2744_18.peg
   Rhea 10119; KEGG R01528; MetaNetX MNXR100389

13. Ribulose 5-Phosphate 3-Epimerase, EC 5.1.3.1
   D-ribulose 5-phosphate(2-) ⇌ D-xylulose 5-phosphate(2-)  (cytosol)
   Genes: UO1_RS12680 or UO1_RS17330
   KEGG R01529; MetaNetX MNXR104083

14. Ribose-5-Phosphate Isomerase, EC 5.3.1.6
   alpha-D-Ribose 5-phosphate ⇌ D-ribulose 5-phosphate(2-)  (cytosol)
   Genes: 1158671.3.1795_40.peg or 1158671.3.246_39.peg
   MetaNetX MNXR104084

15. glucose 6-phosphate dehydrogenase
   D-Glucose 6-phosphate + Nicotinamide adenine dinucleotide phosphate → 6-phospho-D-glucono-1,5-lactone + proton + Nicotinamide adenine dinucleotide phosphate - reduced  (cytosol)
   Genes: 1158671.3.998_46.peg

16. Glucose dehydrogenase (ubiquinone-8 as acceptor)
   D-glucose [extracellular space] + Water [extracellular space] + Ubiquinone-8 [cytosol] → D-gluconate [extracellular space] + proton [extracellular space] + Ubiquinol-8 [cytosol]
   MetaNetX MNXR94190

17. gluconokinase, EC 2.7.1.12
   ATP + D-gluconate → 6-Phospho-D-gluconate + ADP + proton  (cytosol)
   Genes: UO1_RS17820
   Rhea 19436; KEGG R01737; MetaNetX MNXR100390

18. beta-D-Glucose:NAD+ 1-oxoreductase, EC 1.1.1.47
   beta D-glucose + Nicotinamide adenine dinucleotide ⇌ Gluconolactone + proton + Nicotinamide adenine dinucleotide - reduced  (cytosol)
   Genes: 1158671.3.111_16.peg or 1158671.3.2053_16.peg
   MetaNetX MNXR14840

19. beta-D-Glucose:NADP+ 1-oxoreductase, EC 1.1.1.47
   beta D-glucose + Nicotinamide adenine dinucleotide phosphate ⇌ Gluconolactone + proton + Nicotinamide adenine dinucleotide phosphate - reduced  (cytosol)
   Genes: 1158671.3.111_16.peg or 1158671.3.2053_16.peg
   MetaNetX MNXR6068

20. Phosphopentomutase, EC 5.4.2.-, 5.4.2.2, 5.4.2.7
   alpha-D-Ribose 1-phosphate ⇌ alpha-D-Ribose 5-phosphate  (cytosol)
   Genes: UO1_RS04650
   MetaNetX MNXR103115

21. Phosphoribosylpyrophosphate Synthetase, EC 2.7.6.1
   ATP + alpha-D-Ribose 5-phosphate ⇌ AMP + proton + 5-Phospho-alpha-D-ribose 1-diphosphate  (cytosol)
   Genes: UO1_RS13290 or UO1_RS17525
   MetaNetX MNXR103215

22. Ribokinase, EC 2.7.1.15
   ATP + D-ribose → ADP + proton + alpha-D-Ribose 5-phosphate  (cytosol)
   Genes: UO1_RS16580
   MetaNetX MNXR103431

23. Xylulokinase, EC 2.7.1.17
   ATP + D-xylulose → ADP + proton + D-xylulose 5-phosphate(2-)  (cytosol)
   Genes: UO1_RS06260
   KEGG R01639; MetaNetX MNXR105255

Genes: UO1_RS16580, UO1_RS04610, UO1_RS09585, 1158671.3.998_46.peg, 1158671.3.1042_18.peg, 1158671.3.2744_18.peg, UO1_RS17820, 1158671.3.111_16.peg, 1158671.3.2053_16.peg, UO1_RS08785, 1158671.3.1829_32.peg, UO1_RS04650, UO1_RS13290, UO1_RS17525, UO1_RS12680, UO1_RS17330, 1158671.3.1795_40.peg, 1158671.3.246_39.peg, 1158671.3.1509_42.peg, UO1_RS06260